Folate metabolism in Campylobacter ureolyticus RIGS 9880
Subsystem of AGORA2 Campylobacter ureolyticus RIGS 9880, a genome-scale metabolic model of Campylobacter ureolyticus RIGS 9880, version 2.01. It holds 20 reactions and 12 genes.

1. 4-amino-4-deoxychorismate synthase, EC 2.6.1.85
   chorismate + L-glutamine → 4-amino-4-deoxychorismate + L-glutamate  (cytosol)
   Genes: CUREO_RS02620

2. dihydrofolate synthase, EC 6.3.2.12
   ATP + Dihydropteroate + L-glutamate → ADP + 7,8-Dihydrofolate + H+ + phosphate  (cytosol)
   Genes: CUREO_RS02130 and CUREO_RS02130

3. dihydrofolate reductase, EC 1.5.1.3
   7,8-Dihydrofolate + NADP+ ⇌ Folate + NADPH  (cytosol)
   Genes: CUREO_RS04020

4. Dihydrofolate Reductase, EC 1.5.1.3
   7,8-Dihydrofolate + H+ + NADPH ⇌ NADP+ + 5,6,7,8-Tetrahydrofolate  (cytosol)
   Genes: CUREO_RS04020

5. TetrahydrofolateL-glutamate gamma-ligase (ADP-forming), EC 6.3.2.17
   ATP + L-glutamate + 5,6,7,8-Tetrahydrofolate → ADP + H+ + phosphate + Tetrahydrofolyl-[Glu](2)  (cytosol)
   Genes: CUREO_RS02130 and CUREO_RS02130

6. Folylpolyglutamate Synthetase (10Fthf), EC 6.3.2.17
   10-Formyltetrahydrofolate + ATP + 4 L-glutamate → 10-formyltetrahydrofolate-[Glu](5) + ADP + 3 H2O + H+ + phosphate  (cytosol)
   Genes: CUREO_RS02130 and CUREO_RS02130

7. alkaline phosphatase (Dihydroneopterin), EC 3.1.3.1
   7,8-dihydroneopterin 3-triphosphate(4-) + 3 H2O → Dihydroneopterin + 2 H+ + 3 phosphate  (cytosol)
   Genes: CUREO_RS00515 or CUREO_RS07675

8. dihydroneopterin aldolase, EC 4.1.2.25
   Dihydroneopterin → 2-Amino-4-hydroxy-6-hydroxymethyl-7,8-dihydropteridine + glycolaldehyde  (cytosol)
   Genes: CUREO_RS07100

9. dihydropteroate synthase, EC 2.5.1.15
   2-Amino-4-hydroxy-6-hydroxymethyl-7,8-dihydropteridine + 4-Aminobenzoate → Dihydropteroate + H2O  (cytosol)
   Genes: CUREO_RS04020

10. 2-amino-4-hydroxy-6-hydroxymethyldihydropteridine diphosphokinase, EC 2.7.6.3
   2-Amino-4-hydroxy-6-hydroxymethyl-7,8-dihydropteridine + ATP → 2-Amino-4-hydroxy-6-hydroxymethyl-7,8-dihydropteridine diphosphate + AMP + H+  (cytosol)
   Genes: CUREO_RS01440

11. dihydropteroate synthase, EC 2.5.1.15
   2-Amino-4-hydroxy-6-hydroxymethyl-7,8-dihydropteridine diphosphate + 4-Aminobenzoate → Dihydropteroate + Diphosphate  (cytosol)
   Genes: CUREO_RS04020

12. 5-Formethyltetrahydrofolate Cyclo-Ligase, EC 6.3.3.2
   5-formyltetrahydrofolate(2-) + ATP → ADP + 5,10-Methenyltetrahydrofolate + phosphate  (cytosol)
   Genes: CUREO_RS05685

13. Methenyltetrahydrofolate Cyclohydrolase, EC 3.5.4.9
   H2O + 5,10-Methenyltetrahydrofolate ⇌ 10-Formyltetrahydrofolate + H+  (cytosol)
   Genes: CUREO_RS05895 and CUREO_RS05895

14. formyltetrahydrofolate deformylase, EC 3.5.1.10
   10-Formyltetrahydrofolate + H2O → Formate + H+ + 5,6,7,8-Tetrahydrofolate  (cytosol)
   Genes: CUREO_RS05140

15. Methylenetetrahydrofolate Dehydrogenase (NADP), EC 1.5.1.5
   5,10-Methylenetetrahydrofolate + NADP+ ⇌ 5,10-Methenyltetrahydrofolate + NADPH  (cytosol)
   Genes: CUREO_RS05895 and CUREO_RS05895

16. methylenetetrahydrofolate reductase NADPH2, EC 1.5.1.20
   5-Methyltetrahydrofolate + NADP+ ⇌ 2 H+ + 5,10-Methylenetetrahydrofolate + NADPH  (cytosol)
   Genes: CUREO_RS07085

17. GTP 7, 8-8, 9-Dihydrolase, EC 3.5.4.16
   GTP + H2O → Formamidopyrimidine nucleoside triphosphate  (cytosol)
   Genes: CUREO_RS07805

18. Formamidopyrimidine Nucleoside Triphosphate 7, 8-8, 9-Dihydrolase, EC 3.5.4.16
   Formamidopyrimidine nucleoside triphosphate + H2O → 2,5-Diaminopyrimidine nucleoside triphosphate + Formate + H+  (cytosol)
   Genes: CUREO_RS07805

19. GTP 7, 8-8, 9-Dihydrolase, EC 3.5.4.16
   2,5-Diaminopyrimidine nucleoside triphosphate → 2,5-Diamino-6-(5-triphosphoryl-3,4-trihydroxy-2-oxopentyl)- amino-4-oxopyrimidine  (cytosol)
   Genes: CUREO_RS07805

20. 2-Amino-4-Hydroxy-6- (Erythro-1, 2, 3-Trihydroxypropyl) Dihydropteridine Triphosphate 7, 8-8, 9-Dihydrolase, EC 3.5.4.16
   7,8-dihydroneopterin 3-triphosphate(4-) + H2O → 2,5-Diamino-6-(5-triphosphoryl-3,4-trihydroxy-2-oxopentyl)- amino-4-oxopyrimidine  (cytosol)
   Genes: CUREO_RS07805